KBase model GCF_001277995.1, a genome-scale metabolic model of Corynebacterium deserti GIMN1.010: subsystems with one or two reactions
The model file names no subsystems; reactions are grouped by the subsystem or pathway that their identifiers have in BiGG, VMH, KEGG or MetaCyc, so a group may be only a fragment of its pathway.

1. Sulfate adenyltransferase
   H2O + ATP + GTP + Sulfate ⇌ Phosphate + PPi + GDP + H+ + APS  (cytosol)
   Genes: CDES_RS12150 and CDES_RS12155
2. O3-acetyl-L-serine:thiosulfate 2-amino-2-carboxyethyltransferase (reducing, L-cysteine-forming), EC 2.5.1.47, 2.5.1.49
   H2S2O3 + O-Acetyl-L-serine + trdrd → Acetate + H+ + Sulfite + L-Cysteine + trdox  (cytosol)
   Genes: CDES_RS11155 and CDES_RS09280
Subsystem: Cysteine Metabolism

1. diphosphate phosphohydrolase, EC 3.6.1.1
   H2O + PPi → 2 Phosphate + H+  (cytosol)
   Genes: CDES_RS11775
Subsystem: (aminomethyl)phosphonate degradation

1. ATP:acetate phosphotransferase, EC 2.7.2.1, 2.7.2.15
   ATP + Acetate ⇌ ADP + Acetylphosphate  (cytosol)
   Genes: CDES_RS11950
2. acetyl-CoA:phosphate acetyltransferase, EC 2.3.1.8
   Phosphate + Acetyl-CoA ⇌ CoA + Acetylphosphate  (cytosol)
   Genes: CDES_RS11955
Subsystem: Taurine and hypotaurine metabolism

1. H2Ot5
   H2O [cytosol] → H2O [extracellular space]
2. GLUt2
   L-Glutamate [extracellular space] + H+ [extracellular space] ⇌ L-Glutamate [cytosol] + H+ [cytosol]
   Genes: CDES_RS11105 and CDES_RS13215
Subsystem: Transport, Vacuolar

1. dihydroorotic acid (menaquinone-8), EC 1.3.3.1
   S-Dihydroorotate + Menaquinone 8 → Orotate + Menaquinol 8  (cytosol)
   Genes: CDES_RS07045
Subsystem: Purine and Pyrimidine Biosynthesis

1. Acetyl-CoA:acetyl-CoA C-acetyltransferase, EC 2.3.1.9
   2 Acetyl-CoA ⇌ CoA + Acetoacetyl-CoA  (cytosol)
   Genes: (CDES_RS13435 and CDES_RS10465) or (CDES_RS13435 and CDES_RS05480 and CDES_RS11835)
Subsystem: Fatty Acid Degradation

1. (5-Glutamyl)-peptide:amino-acid 5-glutamyltransferase, EC 2.3.2.2
   L-Glutamate + L-3-Cyanoalanine ⇌ H2O + gamma-Glutamyl-beta-cyanoalanine  (cytosol)
   Genes: CDES_RS04530
Subsystem: Cyanoamino acid metabolism

1. Precorrin 3A + Oxygen <=> Precorrin 3B
   0.5 O2 + H+ + Precorrin 3A ⇌ Precorrin 3B  (cytosol)
   Genes: CDES_RS06895
Subsystem: Vitamin B12 metabolism

1. FMNH2:NAD+ oxidoreductase, EC 1.5.1.-, 1.5.1.29, 1.5.1.39
   NADH + FMN + 2 H+ → NAD + FMNH2  (cytosol)
   Genes: CDES_RS07900
Subsystem: Butirosin and neomycin biosynthesis

1. 2,5-Dihydro-5-oxofuran-2-acetate lyase (decyclizing), EC 5.5.1.1
   Muconolactone ⇌ H+ + cis,cis-Muconate  (cytosol)
   Genes: CDES_RS10505
2. 5-oxo-2,5-dihydrofuran-2-acetate delta3-delat2-isomerase, EC 5.3.3.4
   Muconolactone ⇌ 3-oxoadipate-enol-lactone  (cytosol)
   Genes: CDES_RS10500
Subsystem: catechol degradation to beta-ketoadipate

1. trans-hexaprenyltranstransferase, EC 2.5.1.-, 2.5.1.30
   Isopentenyldiphosphate + all-trans-Hexaprenyl diphosphate → PPi + H+ + all-trans-Heptaprenyl diphosphate  (cytosol)
   Genes: CDES_RS02420
Subsystem: Teichoic acid biosynthesis

1. Sedoheptulose 1,7-bisphosphate D-glyceraldehyde-3-phosphate-lyase, EC 4.1.2.-, 4.1.2.13
   Sedoheptulose 1,7-bisphosphate ⇌ Glycerone-phosphate + D-Erythrose4-phosphate  (cytosol)
   Genes: CDES_RS11990
2. D-Fructose 6-phosphate:D-glyceraldehyde-3-phosphate glycolaldehyde transferase, EC 2.2.1.1
   D-fructose-6-phosphate + Glyceraldehyde3-phosphate ⇌ D-Xylulose5-phosphate + D-Erythrose4-phosphate  (cytosol)
   Genes: CDES_RS07555 or CDES_RS13040 or CDES_RS13035
Subsystem: Carbon fixation in photosynthetic organisms

1. Undecaprenyl-diphospho-N-acetylmuramoyl-(N-acetylglucosamine)-, EC 6.3.1.2
   ATP + NH3 + Undecaprenyl-diphospho-N-acetylmuramoyl-(N-acetylglucosamine)-L-alanyl-D-glutamyl-L-lysyl-D-alanyl-D-alanine → ADP + Phosphate + H+ + Undecaprenyl-diphospho-N-acetylmuramoyl-(N-acetylglucosamine)-L-alanyl-D-glutaminyl-L-lysyl-D-alanyl-D-alanine  (cytosol)
   Genes: CDES_RS09705 and CDES_RS09650
Subsystem: Peptidoglycan Metabolism

1. Acylamide aminohydrolase, EC 3.5.1.4
   H2O + Benzamide → NH3 + Benzoate  (cytosol)
   Genes: CDES_RS12070
2. 4-Nitrophenyl phosphate phosphohydrolase, EC 3.1.3.1, 3.1.3.2, 3.1.3.41
   H2O + 4-Nitrophenyl phosphate → Phosphate + PNP  (cytosol)
   Genes: CDES_RS10755
Subsystem: Aminobenzoate degradation

1. ATP:lipoate adenylyltransferase, EC 2.7.7.63
   ATP + Lipoate ⇌ PPi + Lipoyl-AMP  (cytosol)
   Genes: CDES_RS04995
Subsystem: Lipoic acid metabolism

1. Superoxide:superoxide oxidoreductase, EC 1.15.1.1
   2 H+ + 2 O2- → O2 + H2O2  (cytosol)
   Genes: CDES_RS12760
Subsystem: superoxide radicals degradation

1. GTP 7,8-8,9-dihydrolase, EC 3.5.4.16
   H2O + GTP → Formate + H+ + 7,8-Dihydroneopterin 3'-triphosphate  (cytosol)
   Genes: CDES_RS11750
2. 1,4-dihydroxy-2-naphthoate octaprenyltransferase, EC 2.5.1.74
   1-4-Dihydroxy-2-naphthoate + Farnesylfarnesylgeraniol → CO2 + PPi + 2-Demethylmenaquinol 8  (cytosol)
Subsystem: superpathway of chorismate metabolism

1. FAD-dependent malate dehydrogenase, EC 1.1.5.4, 1.1.99.16
   L-Malate + Ubiquinone-8 → Oxaloacetate + Ubiquinol-8  (cytosol)
   Genes: CDES_RS08640
Subsystem: TCA cycle VII (acetate-producers)

1. 6-Amino-2-oxohexanoate cyclation
   2-Oxo-6-aminocaproate → H2O + H+ + delta1-Piperideine-2-carboxylate  (cytosol)
Subsystem: Lysine degradation

1. D-Amino acid dehydrogenase, EC 1.4.99.1
   H2O + FAD + H+ + D-Alanine ⇌ NH3 + Pyruvate + FADH2  (cytosol)
   Genes: CDES_RS13150
Subsystem: Alanine and Aspartate Metabolism

1. glutathione gamma-glutamylaminopeptidase, EC 2.3.2.2, 3.4.19.13
   H2O + GSH ⇌ L-Glutamate + Cys-Gly  (cytosol)
   Genes: CDES_RS04530
2. L-cysteinylglycine dipeptidase, EC 3.4.11.1, 3.4.11.2, 3.4.11.23
   H2O + Cys-Gly ⇌ Glycine + L-Cysteine  (cytosol)
   Genes: (CDES_RS08670 and CDES_RS02795) or CDES_RS09610 or CDES_RS07770 or CDES_RS10605
Subsystem: Glutathione metabolism

1. rxn11040, EC 1.1.1.343, 1.1.1.44
   NAD + 6-Phospho-D-gluconate ⇌ NADH + CO2 + D-Ribulose5-phosphate  (cytosol)
   Genes: CDES_RS06760
Subsystem: heterolactic fermentation

1. F(1)-ATPase, EC 3.6.3.14, 7.1.2.2
   ADP [cytosol] + Phosphate [cytosol] + 4 H+ [extracellular space] ⇌ H2O [cytosol] + ATP [cytosol] + 3 H+ [cytosol]
   Genes: CDES_RS05675 and CDES_RS05665 and CDES_RS05655 and CDES_RS05670 and CDES_RS05660
Subsystem: ATP biosynthesis

1. Arbutin 6-phosphate glucohydrolase, EC 3.2.1.86
   H2O + Arbutin-6P ⇌ D-glucose-6-phosphate + Quinol  (cytosol)
   Genes: CDES_RS12300
2. Amylomaltase (maltohexaose), EC 2.4.1.25
   Maltose + Maltohexaose ⇌ D-Glucose + Maltoheptaose  (cytosol)
   Genes: CDES_RS10005
Subsystem: Alternate Carbon Metabolism

1. 6-phospho-beta-glucosidase
   H2O + Salicin-6P → D-glucose-6-phosphate + Saligenin  (cytosol)
   Genes: CDES_RS12300
2. (R,R)-tartrate carboxy-lyase (D-glycerate-forming), EC 4.1.1.73
   H+ + Tartrate → CO2 + Glycerate  (cytosol)
   Genes: CDES_RS00240
Subsystem: Carbohydrates and related molecules

1. S-adenosyl-L-methionine:uroporphyrinogen-III C-methyltransferase, EC 2.1.1.107
   S-Adenosyl-L-methionine + UroporphyrinogenIII ⇌ S-Adenosyl-homocysteine + H+ + Precorrin 1  (cytosol)
   Genes: CDES_RS08625 and CDES_RS02245
2. S-adenosyl-L-methionine:precorrin-1 C-methyltransferase, EC 2.1.1.107
   S-Adenosyl-L-methionine + Precorrin 1 ⇌ S-Adenosyl-homocysteine + Precorrin 2  (cytosol)
   Genes: CDES_RS08625 and CDES_RS02245
Subsystem: adenosylcobalamin biosynthesis II (aerobic)

1. (R)-Malate:NAD+ oxidoreductase (decarboxylating), EC 1.1.1.83
   NAD + D-Malate → NADH + CO2 + Pyruvate  (cytosol)
   Genes: CDES_RS00240
2. Acetoacetate:CoA ligase (AMP-forming), EC 6.2.1.16
   ATP + CoA + Acetoacetate → PPi + AMP + H+ + Acetoacetyl-CoA  (cytosol)
   Genes: CDES_RS10000 and CDES_RS02115 and CDES_RS13450
Subsystem: Butanoate metabolism

1. alanine racemase, EC 5.1.1.1
   L-Alanine ⇌ D-Alanine  (cytosol)
   Genes: CDES_RS02930
2. D-AlanineD-Alanine ligase (ADP-forming), EC 6.3.2.4
   ATP + 2 D-Alanine → ADP + Phosphate + H+ + Ala-Ala  (cytosol)
Subsystem: D-Alanine metabolism

1. D-lactate dehydrogenase, EC 1.1.-.-, 1.1.2.4, 1.1.5.-
   D-Lactate + Ubiquinone-8 → Pyruvate + Ubiquinol-8  (cytosol)
   Genes: CDES_RS00640
Subsystem: superpathway of methylglyoxal degradation

1. dihydronicotinamide adenine dinucleotide-coenzyme Q reductase, EC 1.6.5.2, 1.6.5.3, 1.6.5.9
   NADH + H+ + Ubiquinone-8 → NAD + Ubiquinol-8  (cytosol)
   Genes: CDES_RS06805
2. fumarate reductase complex (i.e. FRD, involved in anaerobic respiration, repressed in aerobic respiration), EC 1.3.5.1, 1.3.99.1
   Succinate + Ubiquinone-8 ⇌ Fumarate + Ubiquinol-8  (cytosol)
   Genes: CDES_RS01980 or (CDES_RS01980 and CDES_RS01985)
Subsystem: aerobic respiration I (cytochrome c)

1. geranylgeranyl-diphosphate:isopentenyl-diphosphate transtransferase, EC 2.5.1.81
   Isopentenyldiphosphate + Geranylgeranyl diphosphate → PPi + H+ + pendp  (cytosol)
   Genes: CDES_RS02420
Subsystem: ophiobolin F biosynthesis

1. UDP-N-acetyl-D-glucosamine:undecaprenyl-phosphate N-acetyl-D-glucosamine phosphotransferase, EC 2.7.8.33
   UDP-N-acetylglucosamine + Undecaprenylphosphate ⇌ UMP + Undecaprenyl diphospho N-acetyl-glucosamine  (cytosol)
   Genes: CDES_RS05630
Subsystem: enterobacterial common antigen biosynthesis

1. PPTT, EC 2.5.1.-, 2.5.1.33
   Isopentenyldiphosphate + pendp → PPi + H+ + all-trans-Hexaprenyl diphosphate  (cytosol)
   Genes: CDES_RS02420
Subsystem: Quinone Biosynthesis

1. pyruvic (cytochrome b1) dehydrogenase, EC 1.2.2.2, 1.2.5.1
   H2O + Pyruvate + Ubiquinone-8 → CO2 + Acetate + Ubiquinol-8  (cytosol)
   Genes: CDES_RS11425
Subsystem: pyruvate to cytochrome bo oxidase electron transfer

1. acyl-coenzyme A ligase, EC 6.2.1.3
   ATP + CoA + ocdca → PPi + AMP + H+ + strcoa  (cytosol)
   Genes: CDES_RS10000 and CDES_RS13450 and CDES_RS02115
2. acyl-coenzyme A ligase, EC 6.2.1.3
   ATP + CoA + Myristic acid → PPi + AMP + H+ + Myristoyl-CoA  (cytosol)
   Genes: CDES_RS10000 and CDES_RS13450 and CDES_RS02115
Subsystem: long-chain fatty acid activation

1. O-Succinyl-L-homoserine succinate-lyase (adding cysteine), EC 2.5.1.48
   Succinate + H+ + Cystathionine ⇌ L-Cysteine + O-Succinyl-L-homoserine  (cytosol)
   Genes: CDES_RS10680
Subsystem: Methionine and cysteine metabolism

1. Succinate:(acceptor) oxidoreductase, EC 1.3.99.1
   Fumarate + FADH2 → FAD + Succinate + H+  (cytosol)
   Genes: CDES_RS01980 and CDES_RS01985
Subsystem: Carbon fixation pathways in prokaryotes

1. 2-Oxoglutarate dehydrogenase complex, EC 1.2.1.M9, 1.2.4.2, 1.8.1.4
   NAD + CoA + 2-Oxoglutarate ⇌ NADH + CO2 + Succinyl-CoA  (cytosol)
   Genes: CDES_RS05260 or CDES_RS05260
Subsystem: superpathway of cytosolic glycolysis (plants), pyruvate dehydrogenase and TCA cycle

1. potassium transport out via proton antiport, EC 2.A.37.-.-
   H+ [extracellular space] + K+ [cytosol] ⇌ H+ [cytosol] + K+ [extracellular space]
   Genes: CDES_RS13840
Subsystem: Channel-type facilitator

1. AMID5, EC 3.5.1.4
   H2O + Acrylamide → NH3 + Acrylate  (cytosol)
   Genes: CDES_RS12070
Subsystem: Styrene degradation

1. UDPglucose:D-glucose-6-phosphate 1-alpha-D-glucosyltransferase, EC 2.4.1.15
   UDP-glucose + D-glucose-6-phosphate ⇌ UDP + Trehalose 6-phosphate  (cytosol)
   Genes: CDES_RS11495
Subsystem: trehalose biosynthesis I

1. rxn03931, EC 3.7.1.-
   H2O + DKDI → H+ + DKH  (cytosol)
   Genes: CDES_RS00970
Subsystem: Inositol Metabolism

1. adenylate kinase (Inorganic triphosphate)
   AMP + Triphosphate ⇌ ADP + PPi  (cytosol)
   Genes: CDES_RS02790 and CDES_RS01625
Subsystem: Nucleotide Metabolism

1. (S)-dihydroorotate:quinone oxidoreductase, EC 1.3.3.1, 1.3.5.2
   S-Dihydroorotate + Ubiquinone-8 → Orotate + Ubiquinol-8  (cytosol)
   Genes: CDES_RS07045
Subsystem: superpathway of histidine, purine, and pyrimidine biosynthesis

1. Potassium uptake, EC 1.A.1.-.-
   K+ [extracellular space] ⇌ K+ [cytosol]
   Genes: CDES_RS10690
Subsystem: Transport, Outer Membrane Porin

1. Indole-3-acetamide amidohydrolase, EC 3.5.1.4
   H2O + Indole-3-acetamide → NH3 + Indoleacetate  (cytosol)
   Genes: CDES_RS12070
Subsystem: Tryptophan metabolism

1. Ferredoxin:NADP+ oxidoreductase, EC 1.18.1.2
   NADP + H+ + Reducedferredoxin ⇌ NADPH + Oxidizedferredoxin  (cytosol)
   Genes: CDES_RS11960 and CDES_RS12170
Subsystem: Respiration

1. ATP:Sedoheptulose 7-phosphate 1-phosphotransferase, EC 2.7.1.11
   ATP + Sedoheptulose7-phosphate ⇌ ADP + H+ + Sedoheptulose 1,7-bisphosphate  (cytosol)
   Genes: CDES_RS05825
Subsystem: sedoheptulose bisphosphate bypass

1. glycinamide ribonucleotide transformylase, EC 2.1.2.-
   ATP + Formate + GAR → ADP + Phosphate + H+ + N-Formyl-GAR  (cytosol)
   Genes: CDES_RS11970
Subsystem: superpathway of purine nucleotides de novo biosynthesis II

1. D-glucose-6-phosphate:NADP+ 1-oxidoreductase, EC 1.1.1.363, 1.1.1.49
   NADP + D-glucose-6-phosphate ⇌ NADPH + H+ + 6-phospho-D-glucono-1-5-lactone  (cytosol)
   Genes: CDES_RS07565
Subsystem: pentose phosphate pathway (oxidative branch) I

1. fatty-acid--CoA ligase (octadecenoate)
   ATP + CoA + octadecenoate → PPi + AMP + Octadecenoyl-CoA  (cytosol)
   Genes: CDES_RS10000 and CDES_RS13450 and CDES_RS02115
Subsystem: Fatty acid activation

1. D-arabinose-5-phosphate aldose-ketose-isomerase, EC 5.3.1.13
   D-Ribulose5-phosphate → D-Arabinose5-phosphate  (cytosol)
Subsystem: superpathway of (Kdo)2-lipid A biosynthesis

1. L-Aspartate-4-semialdehyde hydro-lyase (adding pyruvate and cyclizing), EC 4.2.1.52
   Pyruvate + L-Aspartate4-semialdehyde → 2 H2O + H+ + Dihydrodipicolinate  (cytosol)
Subsystem: L-lysine biosynthesis I

1. b-ketoacyl synthetase (n-C18:1)
   15 NADPH + Acetyl-CoA + 22 H+ + 8 Malonyl-CoA → 7 H2O + 15 NADP + 9 CoA + 8 CO2 + octadecenoate  (cytosol)
2. Fatty acid biosynthesis (n-C18:0)
   8 H2O + 16 NADP + 7 CO2 + 7 ACP + Octadecanoyl-ACP → 16 NADPH + 15 H+ + Acetoacetyl-ACP + 7 Malonyl-acyl-carrierprotein-  (cytosol)
Subsystem: Fatty acid synthesis

1. b-ketoacyl synthetase (n-C14:0)
   12 NADPH + Acetyl-CoA + 17 H+ + 6 Malonyl-CoA → 5 H2O + 12 NADP + 7 CoA + 6 CO2 + Myristic acid  (cytosol)
Subsystem: Lipids

1. heptosyltransferase I (LPS core synthesis), EC 2.4.-.-
   3 H+ + kdo2-lipid a + ADP-L-glycero-D-manno-heptose → ADP + heptosyl-kdo2-lipidA  (cytosol)
2. heptosyltransferase II (LPS core synthesis), EC 2.-.-.-
   ADP-L-glycero-D-manno-heptose + heptosyl-kdo2-lipidA → ADP + heptosyl-heptosyl-kdo2-lipidA  (cytosol)
Subsystem: Lipid A-core biosynthesis (E. coli K-12)

1. 3-isopropylmalate dehydrogenase
   NAD + 2-Isopropylmalate → NADH + CO2 + 4MOP  (cytosol)
Subsystem: Valine, leucine, and isoleucine metabolism

1. 4-methyl-2-oxopentanoate:NAD+ oxidoreductase (CoA-mehtylpropanoylating), EC 1.2.1.25
   NAD + CoA + 4MOP → NADH + CO2 + Isovaleryl-CoA  (cytosol)
Subsystem: L-leucine degradation I

1. (S)-3-methyl-2-oxopentanoate:NAD+ 2-oxidoreductase (CoA-methylbutanoylating), EC 1.2.1.-, 1.2.1.25
   NAD + CoA + 3MOP → NADH + CO2 + 2-Methylbutyryl-CoA  (cytosol)
Subsystem: L-isoleucine degradation I